# Biosynthesis of secondary metabolites - Bermanella marisrubri (part 1 of 2)
KEGG pathway bmar01110
Organism: Bermanella marisrubri (Prokaryotes > Bacteria > other Gammaproteobacteria > Bermanella)
Genes are placed on KEGG's reference pathway by orthology. The organism may not use every step.
Only part of this genome's gene assignments is listed here.
Class: Pathway map

[Valine/isoleucine biosynthesis, pyruvate => valine / 2-oxobutanoate => isoleucine (module M00019, complete in this genome)]
(1) Pyruvate <=> (S)-2-Acetolactate. (S)-2-Acetolactate + CO2 <=> 2 Pyruvate (R00226, EC 2.2.1.6). Catalysed by acetolactate synthase I/II/III large subunit: HF888_12415; acetolactate synthase I/III small subunit: ilvN (HF888_12410).
(2) (S)-2-Acetolactate <=> 3-Hydroxy-3-methyl-2-oxobutanoic acid (R05071, EC 1.1.1.86). Catalysed by ketol-acid reductoisomerase: ilvC (HF888_02790).
(3) 3-Hydroxy-3-methyl-2-oxobutanoic acid <=> (R)-2,3-Dihydroxy-3-methylbutanoate. (R)-2,3-Dihydroxy-3-methylbutanoate + NADP+ <=> 3-Hydroxy-3-methyl-2-oxobutanoic acid + NADPH + H+ (R04440, EC 1.1.1.86). Catalysed by ketol-acid reductoisomerase: ilvC.
Alternative to steps 2-3: (S)-2-Acetolactate => (R)-2,3-Dihydroxy-3-methylbutanoate. (R)-2,3-Dihydroxy-3-methylbutanoate + NADP+ <=> (S)-2-Acetolactate + NADPH + H+ (R04439, EC 1.1.1.86). Catalysed by ketol-acid reductoisomerase: ilvC.
(4) (R)-2,3-Dihydroxy-3-methylbutanoate <=> 3-Methyl-2-oxobutanoic acid. (R)-2,3-Dihydroxy-3-methylbutanoate <=> 3-Methyl-2-oxobutanoic acid + H2O (R04441, EC 4.2.1.9). Catalysed by dihydroxy-acid dehydratase: ilvD (HF888_15635).
(5) 3-Methyl-2-oxobutanoic acid <=> L-Valine. L-Valine + 2-Oxoglutarate <=> 3-Methyl-2-oxobutanoic acid + L-Glutamate (R01214, EC 2.6.1.42). Catalysed by branched-chain amino acid aminotransferase: HF888_15475.
(6) New starting compound: 2-Oxobutanoate <=> (S)-2-Aceto-2-hydroxybutanoate. Pyruvate + 2-Oxobutanoate <=> (S)-2-Aceto-2-hydroxybutanoate + CO2 (R08648, EC 2.2.1.6). Catalysed by acetolactate synthase I/II/III large subunit: HF888_12415; acetolactate synthase I/III small subunit: ilvN.
(7) (S)-2-Aceto-2-hydroxybutanoate <=> (R)-3-Hydroxy-3-methyl-2-oxopentanoate (R05069, EC 1.1.1.86). Catalysed by ketol-acid reductoisomerase: ilvC.
(8) (R)-3-Hydroxy-3-methyl-2-oxopentanoate <=> (R)-2,3-Dihydroxy-3-methylpentanoate. (R)-2,3-Dihydroxy-3-methylpentanoate + NADP+ <=> (R)-3-Hydroxy-3-methyl-2-oxopentanoate + NADPH + H+ (R05068, EC 1.1.1.86). Catalysed by ketol-acid reductoisomerase: ilvC.
(9) (R)-2,3-Dihydroxy-3-methylpentanoate <=> (S)-3-Methyl-2-oxopentanoic acid. (R)-2,3-Dihydroxy-3-methylpentanoate <=> (S)-3-Methyl-2-oxopentanoic acid + H2O (R05070, EC 4.2.1.9). Catalysed by dihydroxy-acid dehydratase: ilvD.
(10) (S)-3-Methyl-2-oxopentanoic acid <=> L-Isoleucine. L-Isoleucine + 2-Oxoglutarate <=> (S)-3-Methyl-2-oxopentanoic acid + L-Glutamate (R02199, EC 2.6.1.42). Catalysed by branched-chain amino acid aminotransferase: HF888_15475.

[Histidine biosynthesis, PRPP => histidine (module M00026, complete in this genome)]
(1) 5-Phospho-alpha-D-ribose 1-diphosphate <=> 1-(5-Phospho-D-ribosyl)-ATP. 1-(5-Phospho-D-ribosyl)-ATP + Diphosphate <=> ATP + 5-Phospho-alpha-D-ribose 1-diphosphate (R01071, EC 2.4.2.17). Catalysed by ATP phosphoribosyltransferase: HF888_03870.
(2) 1-(5-Phospho-D-ribosyl)-ATP <=> Phosphoribosyl-AMP. 1-(5-Phospho-D-ribosyl)-ATP + H2O <=> Phosphoribosyl-AMP + Diphosphate (R04035, EC 3.6.1.31). Catalysed by phosphoribosyl-ATP pyrophosphohydrolase: HF888_14970.
(3) Phosphoribosyl-AMP <=> 5-(5-Phospho-D-ribosylaminoformimino)-1-(5-phosphoribosyl)-imidazole-4-carboxamide. Phosphoribosyl-AMP + H2O <=> 5-(5-Phospho-D-ribosylaminoformimino)-1-(5-phosphoribosyl)-imidazole-4-carboxamide (R04037, EC 3.5.4.19). Catalysed by phosphoribosyl-AMP cyclohydrolase: hisI (HF888_08765).
(4) 5-(5-Phospho-D-ribosylaminoformimino)-1-(5-phosphoribosyl)-imidazole-4-carboxamide <=> N-(5'-Phospho-D-1'-ribulosylformimino)-5-amino-1-(5''-phospho-D-ribosyl)-4-imidazolecarboxamide (R04640, EC 5.3.1.16). Catalysed by phosphoribosylformimino-5-aminoimidazole carboxamide ribotide isomerase: hisA (HF888_10765).
(5) N-(5'-Phospho-D-1'-ribulosylformimino)-5-amino-1-(5''-phospho-D-ribosyl)-4-imidazolecarboxamide <=> D-erythro-1-(Imidazol-4-yl)glycerol 3-phosphate. N-(5'-Phospho-D-1'-ribulosylformimino)-5-amino-1-(5''-phospho-D-ribosyl)-4-imidazolecarboxamide + L-Glutamine <=> D-erythro-1-(Imidazol-4-yl)glycerol 3-phosphate + 1-(5'-Phosphoribosyl)-5-amino-4-imidazolecarboxamide + L-Glutamate (R04558, EC 4.3.2.10). Catalysed by imidazole glycerol-phosphate synthase subunit HisF: hisF (HF888_00790), hisF (HF888_12060); imidazole glycerol-phosphate synthase subunit HisH: hisH (HF888_00795), hisH (HF888_12065).
(6) D-erythro-1-(Imidazol-4-yl)glycerol 3-phosphate <=> 3-(Imidazol-4-yl)-2-oxopropyl phosphate. D-erythro-1-(Imidazol-4-yl)glycerol 3-phosphate <=> 3-(Imidazol-4-yl)-2-oxopropyl phosphate + H2O (R03457, EC 4.2.1.19). Catalysed by imidazoleglycerol-phosphate dehydratase: hisB (HF888_00800).
(7) 3-(Imidazol-4-yl)-2-oxopropyl phosphate <=> L-Histidinol phosphate. L-Histidinol phosphate + 2-Oxoglutarate <=> 3-(Imidazol-4-yl)-2-oxopropyl phosphate + L-Glutamate (R03243, EC 2.6.1.9). Catalysed by histidinol-phosphate aminotransferase: HF888_03880, HF888_06490.
(8) L-Histidinol phosphate <=> L-Histidinol. L-Histidinol phosphate + H2O <=> L-Histidinol + Orthophosphate (R03013, EC 3.1.3.15). Catalysed by histidinol-phosphatase: HF888_01325.
(9) L-Histidinol <=> L-Histidinal. L-Histidinol + NAD+ <=> L-Histidinal + NADH + H+ (R03012, EC 1.1.1.23). Catalysed by histidinol dehydrogenase: hisD (HF888_03875).
(10) L-Histidinal <=> L-Histidine. L-Histidinal + H2O + NAD+ <=> L-Histidine + NADH + H+ (R01163, EC 1.1.1.23). Catalysed by histidinol dehydrogenase: hisD.

[Heme biosynthesis, plants and bacteria, glutamate => heme (module M00121, complete in this genome)]
(1) L-Glutamate <=> L-Glutamyl-tRNA(Glu). tRNA(Glu) + L-Glutamate + ATP <=> L-Glutamyl-tRNA(Glu) + Diphosphate + AMP (R05578, EC 6.1.1.17). Catalysed by glutamyl-tRNA synthetase: HF888_08420.
(2) L-Glutamyl-tRNA(Glu) <=> (S)-4-Amino-5-oxopentanoate. L-Glutamyl-tRNA(Glu) + NADPH + H+ <=> (S)-4-Amino-5-oxopentanoate + tRNA(Glu) + NADP+ (R04109, EC 1.2.1.70). Catalysed by glutamyl-tRNA reductase: HF888_02535.
(3) (S)-4-Amino-5-oxopentanoate <=> 5-Aminolevulinate. 5-Aminolevulinate <=> (S)-4-Amino-5-oxopentanoate (R02272, EC 5.4.3.8). Catalysed by glutamate-1-semialdehyde 2,1-aminomutase: hemL (HF888_02015).
(4) 5-Aminolevulinate <=> Porphobilinogen. 2 5-Aminolevulinate <=> Porphobilinogen + 2 H2O (R00036, EC 4.2.1.24). Catalysed by porphobilinogen synthase: hemB (HF888_15920).
(5) Porphobilinogen <=> Hydroxymethylbilane. 4 Porphobilinogen + H2O <=> Hydroxymethylbilane + 4 Ammonia (R00084, EC 2.5.1.61). Catalysed by hydroxymethylbilane synthase: hemC (HF888_15865).
(6) Hydroxymethylbilane <=> Uroporphyrinogen III. Hydroxymethylbilane <=> Uroporphyrinogen III + H2O (R03165, EC 4.2.1.75). Catalysed by uroporphyrinogen-III synthase: HF888_15870.
(7) Uroporphyrinogen III <=> Coproporphyrinogen III. Uroporphyrinogen III <=> Coproporphyrinogen III + 4 CO2 (R03197, EC 4.1.1.37). Catalysed by uroporphyrinogen decarboxylase: hemE (HF888_15250).
(8) Coproporphyrinogen III <=> Protoporphyrinogen IX. Coproporphyrinogen III + Oxygen <=> Protoporphyrinogen IX + 2 CO2 + 2 H2O (R03220, EC 1.3.3.3). Catalysed by coproporphyrinogen III oxidase: hemF (HF888_00395). Alternatively: Coproporphyrinogen III + 2 S-Adenosyl-L-methionine <=> Protoporphyrinogen IX + 2 CO2 + 2 L-Methionine + 2 5'-Deoxyadenosine (R06895, EC 1.3.98.3). Catalysed by oxygen-independent coproporphyrinogen III oxidase: hemN (HF888_11150).
(9) Protoporphyrinogen IX => Protoporphyrin. Protoporphyrinogen IX + 3 Acceptor <=> Protoporphyrin + 3 Reduced acceptor (R12605, EC 1.3.99.-). Catalysed by protoporphyrinogen IX oxidase: hemJ (HF888_02020).
(10) Protoporphyrin <=> Heme. Protoporphyrin + Fe2+ <=> Heme + 2 H+ (R00310, EC 4.98.1.1). Catalysed by protoporphyrin/coproporphyrin ferrochelatase: hemH (HF888_13850).

[Riboflavin biosynthesis, plants and bacteria, GTP => riboflavin/FMN/FAD (module M00125, complete in this genome)]
(1) GTP <=> 2,5-Diamino-6-(5-phospho-D-ribosylamino)pyrimidin-4(3H)-one. GTP + 4 H2O <=> Formate + 2,5-Diamino-6-(5-phospho-D-ribosylamino)pyrimidin-4(3H)-one + 2 Orthophosphate (R00425, EC 3.5.4.25). Catalysed by 3,4-dihydroxy 2-butanone 4-phosphate synthase / GTP cyclohydrolase II: HF888_15020.
(2) 2,5-Diamino-6-(5-phospho-D-ribosylamino)pyrimidin-4(3H)-one <=> 5-Amino-6-(5'-phosphoribosylamino)uracil. 2,5-Diamino-6-(5-phospho-D-ribosylamino)pyrimidin-4(3H)-one + H2O <=> 5-Amino-6-(5'-phosphoribosylamino)uracil + Ammonia (R03459, EC 3.5.4.26). Catalysed by diaminohydroxyphosphoribosylaminopyrimidine deaminase / 5-amino-6-(5-phosphoribosylamino)uracil reductase: ribD (HF888_15030).
(3) 5-Amino-6-(5'-phosphoribosylamino)uracil <=> 5-Amino-6-(5'-phospho-D-ribitylamino)uracil. 5-Amino-6-(5'-phospho-D-ribitylamino)uracil + NADP+ <=> 5-Amino-6-(5'-phosphoribosylamino)uracil + NADPH + H+ (R03458, EC 1.1.1.193). Catalysed by diaminohydroxyphosphoribosylaminopyrimidine deaminase / 5-amino-6-(5-phosphoribosylamino)uracil reductase: ribD.
(4) 5-Amino-6-(5'-phospho-D-ribitylamino)uracil <=> 5-Amino-6-(1-D-ribitylamino)uracil. 5-Amino-6-(5'-phospho-D-ribitylamino)uracil + H2O <=> 5-Amino-6-(1-D-ribitylamino)uracil + Orthophosphate (R07280, EC 3.1.3.104). Catalysed by FMN hydrolase / 5-amino-6-(5-phospho-D-ribitylamino)uracil phosphatase: HF888_00665.
(5) New starting compound: D-Ribulose 5-phosphate <=> L-3,4-Dihydroxybutan-2-one 4-phosphate. D-Ribulose 5-phosphate <=> L-3,4-Dihydroxybutan-2-one 4-phosphate + Formate (R07281, EC 4.1.99.12). Catalysed by 3,4-dihydroxy 2-butanone 4-phosphate synthase / GTP cyclohydrolase II: HF888_15020.
(6) 5-Amino-6-(1-D-ribitylamino)uracil + L-3,4-Dihydroxybutan-2-one 4-phosphate <=> 6,7-Dimethyl-8-(D-ribityl)lumazine. 5-Amino-6-(1-D-ribitylamino)uracil + L-3,4-Dihydroxybutan-2-one 4-phosphate <=> 6,7-Dimethyl-8-(D-ribityl)lumazine + 2 H2O + Orthophosphate (R04457, EC 2.5.1.78). Catalysed by 6,7-dimethyl-8-ribityllumazine synthase: ribE (HF888_15015).
(7) 6,7-Dimethyl-8-(D-ribityl)lumazine <=> Riboflavin. 2 6,7-Dimethyl-8-(D-ribityl)lumazine <=> Riboflavin + 5-Amino-6-(1-D-ribitylamino)uracil (R00066, EC 2.5.1.9). Catalysed by riboflavin synthase: HF888_05170, HF888_15025.
(8) Riboflavin <=> FMN. ATP + Riboflavin <=> ADP + FMN (R00549, EC 2.7.1.26). Catalysed by riboflavin kinase / FMN adenylyltransferase: ribF (HF888_03480).
(9) FMN <=> FAD. ATP + FMN <=> Diphosphate + FAD (R00161, EC 2.7.7.2). Catalysed by riboflavin kinase / FMN adenylyltransferase: ribF.

[Ubiquinone biosynthesis, prokaryotes, chorismate (+ polyprenyl-PP) => ubiquinol (module M00117, complete in this genome)]
(1) Chorismate <=> 4-Hydroxybenzoate. 4-Hydroxybenzoate + Pyruvate <=> Chorismate (R01302, EC 4.1.3.40). Catalysed by chorismate lyase: HF888_00535.
(2) 4-Hydroxybenzoate + all-trans-Polyprenyl diphosphate <=> 4-Hydroxy-3-polyprenylbenzoate. all-trans-Polyprenyl diphosphate + 4-Hydroxybenzoate <=> 4-Hydroxy-3-polyprenylbenzoate + Diphosphate (R05000, EC 2.5.1.39). Catalysed by 4-hydroxybenzoate polyprenyltransferase: ubiA (HF888_00530).
(3) 4-Hydroxy-3-polyprenylbenzoate <=> 2-Polyprenylphenol. 2-Polyprenylphenol + CO2 <=> 4-Hydroxy-3-polyprenylbenzoate (R04985, EC 4.1.1.98). Catalysed by 4-hydroxy-3-polyprenylbenzoate decarboxylase: ubiD (HF888_01260); flavin prenyltransferase: HF888_03010.
(4) 2-Polyprenylphenol <=> 2-Polyprenyl-6-hydroxyphenol. 2-Polyprenylphenol + NADPH + H+ + Oxygen <=> 2-Polyprenyl-6-hydroxyphenol + NADP+ + H2O (R08768, EC 1.14.13.240). Catalysed by 2-polyprenylphenol 6-hydroxylase: HF888_15730.
(5) 2-Polyprenyl-6-hydroxyphenol <=> 2-Polyprenyl-6-methoxyphenol. 2-Polyprenyl-6-hydroxyphenol + S-Adenosyl-L-methionine <=> 2-Polyprenyl-6-methoxyphenol + S-Adenosyl-L-homocysteine (R08769, EC 2.1.1.222). Catalysed by 2-polyprenyl-6-hydroxyphenyl methylase / 3-demethylubiquinone-9 3-methyltransferase: ubiG (HF888_06460).
(6) 2-Polyprenyl-6-methoxyphenol <=> 2-Methoxy-6-all-trans-polyprenyl-1,4-benzoquinol. 2-Polyprenyl-6-methoxyphenol + Oxygen <=> 2-Methoxy-6-all-trans-polyprenyl-1,4-benzoquinol + H2O (R12658, EC 1.14.13.-). Catalysed by 2-octaprenyl-6-methoxyphenol hydroxylase: ubiH (HF888_15735).
(7) 2-Methoxy-6-all-trans-polyprenyl-1,4-benzoquinol <=> 5-Methoxy-2-methyl-3-(all-trans-polyprenyl)benzene-1,4-diol. S-Adenosyl-L-methionine + 2-Methoxy-6-all-trans-polyprenyl-1,4-benzoquinol <=> S-Adenosyl-L-homocysteine + 5-Methoxy-2-methyl-3-(all-trans-polyprenyl)benzene-1,4-diol (R09737, EC 2.1.1.201). Catalysed by demethylmenaquinone methyltransferase / 2-methoxy-6-polyprenyl-1,4-benzoquinol methylase: ubiE (HF888_14955).
(8) 5-Methoxy-2-methyl-3-(all-trans-polyprenyl)benzene-1,4-diol <=> 3-Demethylubiquinol. 5-Methoxy-2-methyl-3-(all-trans-polyprenyl)benzene-1,4-diol + Reduced acceptor + Oxygen <=> 3-Demethylubiquinol + Acceptor + H2O (R12067, EC 1.14.99.60). Catalysed by 3-demethoxyubiquinol 3-hydroxylase: coq7 (HF888_02610).
(9) 3-Demethylubiquinol <=> Ubiquinol. S-Adenosyl-L-methionine + 3-Demethylubiquinol <=> S-Adenosyl-L-homocysteine + Ubiquinol (R12657, EC 2.1.1.64). Catalysed by 2-polyprenyl-6-hydroxyphenyl methylase / 3-demethylubiquinone-9 3-methyltransferase: ubiG.

[Siroheme biosynthesis, glutamyl-tRNA => siroheme (module M00846, complete in this genome)]
(1) L-Glutamyl-tRNA(Glu) <=> (S)-4-Amino-5-oxopentanoate. Reaction R04109 (HF888_02535), as in step 2 of module M00121.
(2) (S)-4-Amino-5-oxopentanoate <=> 5-Aminolevulinate. Reaction R02272 (hemL), as in step 3 of module M00121.
(3) 5-Aminolevulinate <=> Porphobilinogen. Reaction R00036 (hemB), as in step 4 of module M00121.
(4) Porphobilinogen <=> Hydroxymethylbilane. Reaction R00084 (hemC), as in step 5 of module M00121.
(5) Hydroxymethylbilane <=> Uroporphyrinogen III. Reaction R03165 (HF888_15870), as in step 6 of module M00121.
(6) Uroporphyrinogen III <=> Precorrin 2. 2 S-Adenosyl-L-methionine + Uroporphyrinogen III <=> 2 S-Adenosyl-L-homocysteine + Precorrin 2 (R03194, EC 2.1.1.107). Catalysed by uroporphyrin-III C-methyltransferase / precorrin-2 dehydrogenase / sirohydrochlorin ferrochelatase: cobA (HF888_07920); uroporphyrin-III C-methyltransferase: HF888_15875.
(7) Precorrin 2 <=> Sirohydrochlorin. Precorrin 2 + NAD+ <=> Sirohydrochlorin + NADH + H+ (R03947, EC 1.3.1.76). Catalysed by uroporphyrin-III C-methyltransferase / precorrin-2 dehydrogenase / sirohydrochlorin ferrochelatase: cobA.
(8) Sirohydrochlorin <=> Siroheme. Siroheme + 2 H+ <=> Fe2+ + Sirohydrochlorin (R02864, EC 4.99.1.4). Catalysed by uroporphyrin-III C-methyltransferase / precorrin-2 dehydrogenase / sirohydrochlorin ferrochelatase: cobA.

[Shikimate pathway, phosphoenolpyruvate + erythrose-4P => chorismate (module M00022, complete in this genome)]
(1) Phosphoenolpyruvate + D-Erythrose 4-phosphate <=> 2-Dehydro-3-deoxy-D-arabino-heptonate 7-phosphate. Phosphoenolpyruvate + D-Erythrose 4-phosphate + H2O <=> 2-Dehydro-3-deoxy-D-arabino-heptonate 7-phosphate + Orthophosphate (R01826, EC 2.5.1.54). Catalysed by 3-deoxy-7-phosphoheptulonate synthase: HF888_08285, aroG (HF888_13290).
(2) 2-Dehydro-3-deoxy-D-arabino-heptonate 7-phosphate <=> 3-Dehydroquinate. 2-Dehydro-3-deoxy-D-arabino-heptonate 7-phosphate <=> 3-Dehydroquinate + Orthophosphate (R03083, EC 4.2.3.4). Catalysed by 3-dehydroquinate synthase: aroB (HF888_15275).
(3) 3-Dehydroquinate <=> 3-Dehydroshikimate. 3-Dehydroquinate <=> 3-Dehydroshikimate + H2O (R03084, EC 4.2.1.10). Catalysed by 3-dehydroquinate dehydratase II: aroQ (HF888_02650).
(4) 3-Dehydroshikimate <=> Shikimate. Shikimate + NADP+ <=> 3-Dehydroshikimate + NADPH + H+ (R02413, EC 1.1.1.25). Catalysed by shikimate dehydrogenase: aroE (HF888_00400).
(5) Shikimate <=> Shikimate 3-phosphate. ATP + Shikimate <=> ADP + Shikimate 3-phosphate (R02412, EC 2.7.1.71). Catalysed by shikimate kinase: aroK (HF888_15280).
(6) Shikimate 3-phosphate <=> 5-O-(1-Carboxyvinyl)-3-phosphoshikimate. Phosphoenolpyruvate + Shikimate 3-phosphate <=> Orthophosphate + 5-O-(1-Carboxyvinyl)-3-phosphoshikimate (R03460, EC 2.5.1.19). Catalysed by cyclohexadieny/prephenate dehydrogenase / 3-phosphoshikimate 1-carboxyvinyltransferase: HF888_06495.
(7) 5-O-(1-Carboxyvinyl)-3-phosphoshikimate <=> Chorismate. 5-O-(1-Carboxyvinyl)-3-phosphoshikimate <=> Chorismate + Orthophosphate (R01714, EC 4.2.3.5). Catalysed by chorismate synthase: aroC (HF888_09260).

[Tryptophan biosynthesis, chorismate => tryptophan (module M00023, complete in this genome)]
(1) Chorismate <=> Anthranilate. Chorismate + Ammonia <=> Anthranilate + Pyruvate + H2O (R00985, EC 4.1.3.27). Catalysed by anthranilate synthase component I: HF888_02570; anthranilate synthase component II: HF888_02580. Alternatively: Chorismate + L-Glutamine <=> Anthranilate + Pyruvate + L-Glutamate (R00986, EC 4.1.3.27). Catalysed by anthranilate synthase component I: HF888_02570; anthranilate synthase component II: HF888_02580.
(2) Anthranilate <=> N-(5-Phospho-D-ribosyl)anthranilate. N-(5-Phospho-D-ribosyl)anthranilate + Diphosphate <=> Anthranilate + 5-Phospho-alpha-D-ribose 1-diphosphate (R01073, EC 2.4.2.18). Catalysed by anthranilate phosphoribosyltransferase: trpD (HF888_02585).
(3) N-(5-Phospho-D-ribosyl)anthranilate <=> 1-(2-Carboxyphenylamino)-1-deoxy-D-ribulose 5-phosphate (R03509, EC 5.3.1.24). Catalysed by phosphoribosylanthranilate isomerase: HF888_08915.
(4) 1-(2-Carboxyphenylamino)-1-deoxy-D-ribulose 5-phosphate <=> Indoleglycerol phosphate. 1-(2-Carboxyphenylamino)-1-deoxy-D-ribulose 5-phosphate <=> Indoleglycerol phosphate + CO2 + H2O (R03508, EC 4.1.1.48). Catalysed by indole-3-glycerol phosphate synthase: trpC (HF888_02590).
(5) Indoleglycerol phosphate <=> L-Tryptophan. L-Serine + Indoleglycerol phosphate <=> L-Tryptophan + D-Glyceraldehyde 3-phosphate + H2O (R02722, EC 4.2.1.20). Catalysed by tryptophan synthase alpha chain: HF888_08905; tryptophan synthase beta chain: trpB (HF888_03075), trpB (HF888_08910).

[Threonine biosynthesis, aspartate => homoserine => threonine (module M00018, complete in this genome)]
(1) L-Aspartate <=> 4-Phospho-L-aspartate. ATP + L-Aspartate <=> ADP + 4-Phospho-L-aspartate (R00480, EC 2.7.2.4). Catalysed by aspartate kinase: HF888_12650, HF888_14015.
(2) 4-Phospho-L-aspartate <=> L-Aspartate 4-semialdehyde. L-Aspartate 4-semialdehyde + Orthophosphate + NADP+ <=> 4-Phospho-L-aspartate + NADPH + H+ (R02291, EC 1.2.1.11). Catalysed by aspartate-semialdehyde dehydrogenase: asd (HF888_08940).
(3) L-Aspartate 4-semialdehyde <=> L-Homoserine. L-Homoserine + NAD+ <=> L-Aspartate 4-semialdehyde + NADH + H+ (R01773, EC 1.1.1.3). Catalysed by homoserine dehydrogenase: HF888_02900. Alternatively: L-Homoserine + NADP+ <=> L-Aspartate 4-semialdehyde + NADPH + H+ (R01775, EC 1.1.1.3). Catalysed by homoserine dehydrogenase: HF888_02900.
(4) L-Homoserine <=> O-Phospho-L-homoserine. ATP + L-Homoserine <=> ADP + O-Phospho-L-homoserine (R01771, EC 2.7.1.39). Catalysed by phosphoserine / homoserine phosphotransferase: thrH (HF888_08260); homoserine kinase type II: HF888_00100.
(5) O-Phospho-L-homoserine <=> L-Threonine. O-Phospho-L-homoserine + H2O <=> L-Threonine + Orthophosphate (R01466, EC 4.2.3.1). Catalysed by threonine synthase: HF888_02905.

[Pantothenate biosynthesis, valine/L-aspartate => pantothenate (module M00119, complete in this genome)]
(1) L-Valine <=> 3-Methyl-2-oxobutanoic acid. Reaction R01214 (HF888_15475), as in step 5 of module M00019.
(2) 3-Methyl-2-oxobutanoic acid <=> 2-Dehydropantoate. 5,10-Methylenetetrahydrofolate + 3-Methyl-2-oxobutanoic acid + H2O <=> Tetrahydrofolate + 2-Dehydropantoate (R01226, EC 2.1.2.11). Catalysed by 3-methyl-2-oxobutanoate hydroxymethyltransferase: panB (HF888_01780).
(3) 2-Dehydropantoate <=> (R)-Pantoate. (R)-Pantoate + NADP+ <=> 2-Dehydropantoate + NADPH + H+ (R02472, EC 1.1.1.169). Catalysed by 2-dehydropantoate 2-reductase: HF888_04265, HF888_14945.
(4) New starting compound: L-Aspartate <=> beta-Alanine. L-Aspartate <=> beta-Alanine + CO2 (R00489, EC 4.1.1.11). Catalysed by aspartate 1-decarboxylase: HF888_01770.
(5) (R)-Pantoate + beta-Alanine <=> Pantothenate. ATP + (R)-Pantoate + beta-Alanine <=> AMP + Diphosphate + Pantothenate (R02473, EC 6.3.2.1). Catalysed by pantoate--beta-alanine ligase: HF888_01775.

[Leucine biosynthesis, 2-oxoisovalerate => 2-oxoisocaproate (module M00432, complete in this genome)]
(1) 3-Methyl-2-oxobutanoic acid + Acetyl-CoA <=> alpha-Isopropylmalate. alpha-Isopropylmalate + CoA <=> Acetyl-CoA + 3-Methyl-2-oxobutanoic acid + H2O (R01213, EC 2.3.3.13). Catalysed by 2-isopropylmalate synthase: HF888_02845, leuA (HF888_08985).
(2) alpha-Isopropylmalate <=> (2R,3S)-3-Isopropylmalate. alpha-Isopropylmalate <=> 2-Isopropylmaleate + H2O (R03968, EC 4.2.1.33). Catalysed by 3-isopropylmalate/(R)-2-methylmalate dehydratase large subunit: leuC (HF888_08955); 3-isopropylmalate/(R)-2-methylmalate dehydratase small subunit: leuD (HF888_08950). Then: (2R,3S)-3-Isopropylmalate <=> 2-Isopropylmaleate + H2O (R04001, EC 4.2.1.33). Catalysed by 3-isopropylmalate/(R)-2-methylmalate dehydratase large subunit: leuC; 3-isopropylmalate/(R)-2-methylmalate dehydratase small subunit: leuD.
(3) (2R,3S)-3-Isopropylmalate => 4-Methyl-2-oxopentanoate. (2R,3S)-3-Isopropylmalate + NAD+ <=> (2S)-2-Isopropyl-3-oxosuccinate + NADH + H+ (R04426, EC 1.1.1.85). Catalysed by 3-isopropylmalate dehydrogenase: leuB (HF888_08945). Then: 4-Methyl-2-oxopentanoate + CO2 <=> (2S)-2-Isopropyl-3-oxosuccinate (R01652). Non-enzymatic.

[C5 isoprenoid biosynthesis, non-mevalonate pathway (module M00096, partly present)]
(1) D-Glyceraldehyde 3-phosphate + Pyruvate <=> 1-Deoxy-D-xylulose 5-phosphate. Pyruvate + D-Glyceraldehyde 3-phosphate <=> 1-Deoxy-D-xylulose 5-phosphate + CO2 (R05636, EC 2.2.1.7). Catalysed by 1-deoxy-D-xylulose-5-phosphate synthase: dxs (HF888_14775).
(2) 1-Deoxy-D-xylulose 5-phosphate <=> 2-C-Methyl-D-erythritol 4-phosphate. 2-C-Methyl-D-erythritol 4-phosphate + NADP+ <=> 1-Deoxy-D-xylulose 5-phosphate + NADPH + H+ (R05688, EC 1.1.1.267). Catalysed by 1-deoxy-D-xylulose-5-phosphate reductoisomerase: HF888_05110.
(3) 2-C-Methyl-D-erythritol 4-phosphate <=> 4-(Cytidine 5'-diphospho)-2-C-methyl-D-erythritol. 2-C-Methyl-D-erythritol 4-phosphate + CTP <=> 4-(Cytidine 5'-diphospho)-2-C-methyl-D-erythritol + Diphosphate (R05633, EC 2.7.7.60). Catalysed by 2-C-methyl-D-erythritol 4-phosphate cytidylyltransferase: ispD (HF888_04435).
(4) 4-(Cytidine 5'-diphospho)-2-C-methyl-D-erythritol <=> 2-Phospho-4-(cytidine 5'-diphospho)-2-C-methyl-D-erythritol. 4-(Cytidine 5'-diphospho)-2-C-methyl-D-erythritol + ATP <=> 2-Phospho-4-(cytidine 5'-diphospho)-2-C-methyl-D-erythritol + ADP (R05634, EC 2.7.1.148). Catalysed by 4-diphosphocytidyl-2-C-methyl-D-erythritol kinase: ispE (HF888_02520).
(5) 2-Phospho-4-(cytidine 5'-diphospho)-2-C-methyl-D-erythritol <=> 2-C-Methyl-D-erythritol 2,4-cyclodiphosphate. 2-Phospho-4-(cytidine 5'-diphospho)-2-C-methyl-D-erythritol <=> 2-C-Methyl-D-erythritol 2,4-cyclodiphosphate + CMP (R05637, EC 4.6.1.12). Catalysed by 2-C-methyl-D-erythritol 2,4-cyclodiphosphate synthase: ispF (HF888_04440).
(6) 2-C-Methyl-D-erythritol 2,4-cyclodiphosphate <=> 1-Hydroxy-2-methyl-2-butenyl 4-diphosphate. 2-C-Methyl-D-erythritol 2,4-cyclodiphosphate + 2 Reduced ferredoxin <=> 1-Hydroxy-2-methyl-2-butenyl 4-diphosphate + H2O + 2 Oxidized ferredoxin (R08689, EC 1.17.7.1). Catalysed by (E)-4-hydroxy-3-methylbut-2-enyl-diphosphate synthase: ispG (HF888_03100). Alternatively: 1-Hydroxy-2-methyl-2-butenyl 4-diphosphate + H2O + Oxidized flavodoxin <=> 2-C-Methyl-D-erythritol 2,4-cyclodiphosphate + Reduced flavodoxin (R10859, EC 1.17.7.3). Catalysed by (E)-4-hydroxy-3-methylbut-2-enyl-diphosphate synthase: ispG.
(7) 1-Hydroxy-2-methyl-2-butenyl 4-diphosphate <=> Isopentenyl diphosphate. 1-Hydroxy-2-methyl-2-butenyl 4-diphosphate + 2 Reduced ferredoxin + 2 H+ <=> Isopentenyl diphosphate + 2 Oxidized ferredoxin + H2O (R05884, EC 1.17.7.4). Catalysed by 4-hydroxy-3-methylbut-2-en-1-yl diphosphate reductase: ispH (HF888_03500).
(8) Isopentenyl diphosphate <=> Dimethylallyl diphosphate. Reaction R01123.

[Lysine biosynthesis, DAP aminotransferase pathway, aspartate => lysine (module M00527, partly present)]
(1) L-Aspartate <=> 4-Phospho-L-aspartate. Reaction R00480 (HF888_12650, HF888_14015), as in step 1 of module M00018.
(2) 4-Phospho-L-aspartate <=> L-Aspartate 4-semialdehyde. Reaction R02291 (asd), as in step 2 of module M00018.
(3) L-Aspartate 4-semialdehyde <=> (2S,4S)-4-Hydroxy-2,3,4,5-tetrahydrodipicolinate. L-Aspartate 4-semialdehyde + Pyruvate <=> (2S,4S)-4-Hydroxy-2,3,4,5-tetrahydrodipicolinate + H2O (R10147, EC 4.3.3.7). Catalysed by 4-hydroxy-tetrahydrodipicolinate synthase: HF888_05955.
(4) (2S,4S)-4-Hydroxy-2,3,4,5-tetrahydrodipicolinate <=> 2,3,4,5-Tetrahydrodipicolinate. 2,3,4,5-Tetrahydrodipicolinate + NAD+ + H2O <=> (2S,4S)-4-Hydroxy-2,3,4,5-tetrahydrodipicolinate + NADH + H+ (R04198, EC 1.17.1.8). Catalysed by 4-hydroxy-tetrahydrodipicolinate reductase: dapB (HF888_13500). Alternatively: 2,3,4,5-Tetrahydrodipicolinate + NADP+ + H2O <=> (2S,4S)-4-Hydroxy-2,3,4,5-tetrahydrodipicolinate + NADPH + H+ (R04199, EC 1.17.1.8). Catalysed by 4-hydroxy-tetrahydrodipicolinate reductase: dapB.
(5) 2,3,4,5-Tetrahydrodipicolinate <=> LL-2,6-Diaminoheptanedioate. Reaction R07613.
(6) LL-2,6-Diaminoheptanedioate <=> meso-2,6-Diaminoheptanedioate (R02735, EC 5.1.1.7). Catalysed by diaminopimelate epimerase: dapF (HF888_00655).
(7) meso-2,6-Diaminoheptanedioate <=> L-Lysine. meso-2,6-Diaminoheptanedioate <=> L-Lysine + CO2 (R00451, EC 4.1.1.20). Catalysed by diaminopimelate decarboxylase: lysA (HF888_00650).

[Photorespiration (module M00532, partly present)]
(1) D-Ribulose 1,5-bisphosphate <=> 2-Phosphoglycolate + 3-Phospho-D-glycerate. Reaction R03140.
(2) 2-Phosphoglycolate <=> Glycolate. 2-Phosphoglycolate + H2O <=> Glycolate + Orthophosphate (R01334, EC 3.1.3.18). Catalysed by phosphoglycolate phosphatase: gph (HF888_02340), HF888_07500.
(3) Glycolate + Oxygen <=> Glyoxylate + Hydrogen peroxide. Reaction R00475.
(4) Hydrogen peroxide <=> Oxygen. Reaction R00009.
(5) From the product of step 3: Glyoxylate + L-Glutamate <=> 2-Oxoglutarate + Glycine. Glycine + 2-Oxoglutarate <=> Glyoxylate + L-Glutamate (R00372, EC 2.6.1.44). Catalysed by alanine-glyoxylate transaminase / serine-glyoxylate transaminase / serine-pyruvate transaminase: HF888_11030.
Alternative to step 5: Glyoxylate => Glycine. L-Alanine + Glyoxylate <=> Pyruvate + Glycine (R00369, EC 2.6.1.44). Catalysed by alanine-glyoxylate transaminase / serine-glyoxylate transaminase / serine-pyruvate transaminase: HF888_11030.
(6) Glycine <=> L-Serine. 5,10-Methylenetetrahydrofolate + Glycine + H2O <=> Tetrahydrofolate + L-Serine (R00945, EC 2.1.2.1). Catalysed by glycine hydroxymethyltransferase: HF888_15220.
(7) L-Serine + Glyoxylate <=> Hydroxypyruvate + Glycine (R00588, EC 2.6.1.45). Catalysed by alanine-glyoxylate transaminase / serine-glyoxylate transaminase / serine-pyruvate transaminase: HF888_11030.
(8) Hydroxypyruvate <=> D-Glycerate. Reaction R01388 or R01392.
(9) D-Glycerate <=> 3-Phospho-D-glycerate. ATP + D-Glycerate <=> ADP + 3-Phospho-D-glycerate (R01514, EC 2.7.1.31). Catalysed by D-glycerate 3-kinase: HF888_05620.
(10) From the product of step 7: Glycine <=> Ammonia. Glycine + Tetrahydrofolate + NAD+ <=> 5,10-Methylenetetrahydrofolate + Ammonia + CO2 + NADH + H+ (R01221, EC 1.4.1.27). Catalysed by glycine cleavage system P protein (glycine dehydrogenase): gcvP (HF888_11720); dihydrolipoyl dehydrogenase: lpdA (HF888_09180); glycine cleavage system T protein (aminomethyltransferase): gcvT (HF888_11705); glycine cleavage system H protein: gcvH (HF888_11710).

[Glyoxylate cycle (module M00012, partly present)]
(1) Acetyl-CoA + Oxaloacetate <=> Citrate. Citrate + CoA <=> Acetyl-CoA + H2O + Oxaloacetate (R00351, EC 2.3.3.1, 2.3.3.5). Catalysed by citrate synthase: gltA (HF888_09215); 2-methylcitrate synthase: prpC (HF888_04750).
(2) Citrate <=> cis-Aconitate. Citrate <=> cis-Aconitate + H2O (R01325, EC 4.2.1.3). Catalysed by aconitate hydratase 2 / 2-methylisocitrate dehydratase: HF888_10265.
(3) cis-Aconitate <=> Isocitrate. Isocitrate <=> cis-Aconitate + H2O (R01900, EC 4.2.1.3). Catalysed by aconitate hydratase 2 / 2-methylisocitrate dehydratase: HF888_10265.
(4) Isocitrate <=> Glyoxylate. Isocitrate <=> Succinate + Glyoxylate (R00479, EC 4.1.3.1). Catalysed by isocitrate/methylisocitrate lyase: HF888_08490.
(5) Acetyl-CoA + Glyoxylate <=> (S)-Malate. (S)-Malate + CoA <=> Acetyl-CoA + H2O + Glyoxylate (R00472, EC 2.3.3.9). Catalysed by malate synthase: HF888_08080.
(6) (S)-Malate <=> Oxaloacetate. Reaction R00342.

[Ornithine-ammonia cycle (module M00978, partly present)]
(1) Ammonia <=> L-Glutamine. ATP + L-Glutamate + Ammonia <=> ADP + Orthophosphate + L-Glutamine (R00253, EC 6.3.1.2). Catalysed by glutamine synthetase: HF888_10730, HF888_10740, glnA (HF888_15330).
(2) L-Glutamine <=> Carbamoyl phosphate. 2 ATP + L-Glutamine + HCO3- + H2O <=> 2 ADP + Orthophosphate + L-Glutamate + Carbamoyl phosphate (R00575, EC 6.3.5.5). Catalysed by carbamoyl-phosphate synthase large subunit: carB (HF888_13460); carbamoyl-phosphate synthase small subunit: carA (HF888_13465).
(3) Carbamoyl phosphate <=> L-Citrulline. Carbamoyl phosphate + L-Ornithine <=> Orthophosphate + L-Citrulline (R01398, EC 2.1.3.3). Catalysed by ornithine carbamoyltransferase: argF (HF888_06640).
(4) L-Citrulline <=> N-(L-Arginino)succinate. ATP + L-Citrulline + L-Aspartate <=> AMP + Diphosphate + N-(L-Arginino)succinate (R01954, EC 6.3.4.5). Catalysed by argininosuccinate synthase: HF888_04815.
(5) N-(L-Arginino)succinate <=> L-Arginine. N-(L-Arginino)succinate <=> Fumarate + L-Arginine (R01086, EC 4.3.2.1). Catalysed by argininosuccinate lyase: argH (HF888_00775).
(6) L-Arginine <=> CO2 + Ammonia. Reaction R13308.

[C10-C20 isoprenoid biosynthesis, bacteria (module M00364, partly present)]
(1) Dimethylallyl diphosphate + Isopentenyl diphosphate <=> Geranyl diphosphate. Dimethylallyl diphosphate + Isopentenyl diphosphate <=> Diphosphate + Geranyl diphosphate (R01658, EC 2.5.1.1). Catalysed by geranylgeranyl diphosphate synthase, type II: ispA (HF888_14770).
(2) Geranyl diphosphate + Isopentenyl diphosphate <=> trans,trans-Farnesyl diphosphate. Geranyl diphosphate + Isopentenyl diphosphate <=> Diphosphate + trans,trans-Farnesyl diphosphate (R02003, EC 2.5.1.10). Catalysed by geranylgeranyl diphosphate synthase, type II: ispA.
(3) trans,trans-Farnesyl diphosphate + Isopentenyl diphosphate <=> Geranylgeranyl diphosphate. trans,trans-Farnesyl diphosphate + Isopentenyl diphosphate <=> Diphosphate + Geranylgeranyl diphosphate (R02061, EC 2.5.1.29). Catalysed by geranylgeranyl diphosphate synthase, type II: ispA.

[dTDP-L-Rha biosynthesis, Glc-1P => dTDP-L-Rha (module M00793, partly present)]
(1) D-Glucose 1-phosphate <=> dTDP-glucose. dTTP + D-Glucose 1-phosphate <=> Diphosphate + dTDP-glucose (R02328, EC 2.7.7.24). Catalysed by glucose-1-phosphate thymidylyltransferase: rfbA (HF888_06560).
(2) dTDP-glucose <=> dTDP-4-oxo-6-deoxy-D-glucose. dTDP-glucose <=> dTDP-4-oxo-6-deoxy-D-glucose + H2O (R06513, EC 4.2.1.46). Catalysed by dTDP-glucose 4,6-dehydratase: rfbB (HF888_06555).
(3) dTDP-4-oxo-6-deoxy-D-glucose <=> dTDP-4-dehydro-beta-L-rhamnose. Reaction R06514.
(4) dTDP-4-dehydro-beta-L-rhamnose <=> dTDP-L-rhamnose. dTDP-L-rhamnose + NADP+ <=> dTDP-4-dehydro-beta-L-rhamnose + NADPH + H+ (R02777, EC 1.1.1.133). Catalysed by dTDP-4-dehydrorhamnose reductase: HF888_15420.

[Tyrosine biosynthesis, chorismate => arogenate => tyrosine (module M00040, partly present)]
(1) Chorismate <=> Prephenate (R01715, EC 5.4.99.5). Catalysed by chorismate mutase / prephenate dehydratase: pheA (HF888_06485).
(2) Prephenate <=> L-Arogenate. Reaction R01731.
(3) L-Arogenate <=> L-Tyrosine. L-Arogenate + NAD+ <=> L-Tyrosine + CO2 + NADH + H+ (R00732, EC 1.3.1.43). Catalysed by cyclohexadieny/prephenate dehydrogenase / 3-phosphoshikimate 1-carboxyvinyltransferase: HF888_06495.

[Further reactions]
3-Oxo-OPC8-CoA <=> OPC6-CoA. OPC6-CoA + Acetyl-CoA <=> CoA + 3-Oxo-OPC8-CoA (R07891, EC 2.3.1.16). Catalysed by acetyl-CoA acyltransferase: fadA (HF888_07660).
3-Oxo-OPC6-CoA <=> OPC4-CoA. OPC4-CoA + Acetyl-CoA <=> CoA + 3-Oxo-OPC6-CoA (R07895, EC 2.3.1.16). Catalysed by acetyl-CoA acyltransferase: fadA.
3-Oxo-OPC4-CoA <=> (+)-7-Isojasmonic acid CoA. (+)-7-Isojasmonic acid CoA + Acetyl-CoA <=> CoA + 3-Oxo-OPC4-CoA (R07899, EC 2.3.1.16). Catalysed by acetyl-CoA acyltransferase: fadA.
Acetyl-CoA <=> Acetoacetyl-CoA. 2 Acetyl-CoA <=> CoA + Acetoacetyl-CoA (R00238, EC 2.3.1.16, 2.3.1.9). Catalysed by acetyl-CoA C-acetyltransferase: HF888_01750, HF888_01875, HF888_02770, HF888_06300; acetyl-CoA acyltransferase: fadA.
trans-Anhydromevalonate 5-phosphate <=> Isopentenyl phosphate. trans-Anhydromevalonate 5-phosphate <=> Isopentenyl phosphate + CO2 (R12895, EC 4.1.1.126). Catalysed by flavin prenyltransferase: HF888_03010.
1,4-Dihydroxy-2-naphthoate + all-trans-Polyprenyl diphosphate <=> Demethylmenaquinol. all-trans-Polyprenyl diphosphate + 1,4-Dihydroxy-2-naphthoate <=> Demethylmenaquinol + Diphosphate + CO2 (R10757, EC 2.5.1.74). Catalysed by 1,4-dihydroxy-2-naphthoate polyprenyltransferase: HF888_09785.
Demethylmenaquinol <=> Menaquinol. Demethylmenaquinol + S-Adenosyl-L-methionine <=> Menaquinol + S-Adenosyl-L-homocysteine (R09736, EC 2.1.1.163). Catalysed by demethylmenaquinone methyltransferase / 2-methoxy-6-polyprenyl-1,4-benzoquinol methylase: ubiE.
D-Fructose 6-phosphate <=> D-Mannose 6-phosphate. D-Mannose 6-phosphate <=> D-Fructose 6-phosphate (R00772, EC 5.3.1.8). Catalysed by mannose-1-phosphate guanylyltransferase / mannose-6-phosphate isomerase: HF888_01170.
D-Mannose 6-phosphate <=> D-Mannose 1-phosphate (R01818, EC 5.4.2.8). Catalysed by phosphomannomutase: HF888_05605; phosphomannomutase / phosphoglucomutase: HF888_01195.
D-Mannose 1-phosphate <=> GDP-mannose. GTP + D-Mannose 1-phosphate <=> Diphosphate + GDP-mannose (R00885, EC 2.7.7.13). Catalysed by mannose-1-phosphate guanylyltransferase / mannose-6-phosphate isomerase: HF888_01170.
Anthraniloyl-CoA <=> 2-Methylquinolin-4-ol. Anthraniloyl-CoA + 2 Malonyl-CoA <=> 2-Methylquinolin-4-ol + 3 CO2 + 3 CoA (R12049, EC 2.3.1.-). Catalysed by acyl carrier protein: acpP (HF888_09685), HF888_13425.
Indoleglycerol phosphate <=> Indole. Indoleglycerol phosphate <=> Indole + D-Glyceraldehyde 3-phosphate (R02340, EC 4.2.1.20). Catalysed by tryptophan synthase alpha chain: HF888_08905; tryptophan synthase beta chain: trpB.
L-Methionine <=> S-Adenosyl-L-methionine. Orthophosphate + Diphosphate + S-Adenosyl-L-methionine <=> ATP + L-Methionine + H2O (R00177, EC 2.5.1.6). Catalysed by S-adenosylmethionine synthetase: HF888_01365.
L-Serine <=> O-Acetyl-L-serine. L-Serine + Acetyl-CoA <=> O-Acetyl-L-serine + CoA (R00586, EC 2.3.1.30). Catalysed by serine O-acetyltransferase: cysE (HF888_13170).
Prephenate <=> Phenylpyruvate. Prephenate <=> Phenylpyruvate + H2O + CO2 (R01373, EC 4.2.1.51). Catalysed by chorismate mutase / prephenate dehydratase: pheA.
Phenylpyruvate <=> L-Phenylalanine. L-Phenylalanine + 2-Oxoglutarate <=> Phenylpyruvate + L-Glutamate (R00694, EC 2.6.1.1, 2.6.1.9). Catalysed by aspartate aminotransferase: HF888_06635; histidinol-phosphate aminotransferase: HF888_03880, HF888_06490.
L-Arogenate <=> L-Phenylalanine. L-Arogenate <=> L-Phenylalanine + H2O + CO2 (R00691, EC 4.2.1.51). Catalysed by chorismate mutase / prephenate dehydratase: pheA.
L-Lysine <=> Cadaverine. L-Lysine <=> Cadaverine + CO2 (R00462, EC 4.1.1.18). Catalysed by lysine decarboxylase: HF888_15510.
Cadaverine => N-Hydroxycadaverine. Cadaverine + FADH2 + Oxygen <=> N-Hydroxycadaverine + FAD + H2O (R13598, EC 1.14.13.-). Catalysed by putrescine/cadaverine/1,3-diaminopropane N-hydroxylase: HF888_15515.
